Path2Models BMID000000142541: Amino sugar and nucleotide sugar metabolism
Organism: Blattabacterium sp. (Blatta orientalis) str. Tarazona
5 reactions and 3 genes.
The model assigns no subsystems; reactions are grouped by the KEGG pathway of their KEGG reaction, so a group may be only a fragment of its pathway. Arrows are two-way because the pipeline did not curate directions.

reaction | equation | compartment | EC | gene rule | PMID
Phosphoenolpyruvate:UDP-N-acetyl-D-glucosamine 1-carboxyvinyl-transferase | UDP-N-acetyl-alpha-D-glucosamine(2-) + phosphoenolpyruvate <-> UDP-N-acetyl-3-O-(1-carboxylatovinyl)-alpha-D-glucosamine + phosphate | intracellular | 2.5.1.7 | BLBBOR_138 | -
UDP-N-acetylmuramate:NADP+ oxidoreductase | H(+) + NADH(2-) + UDP-N-acetyl-3-O-(1-carboxylatovinyl)-alpha-D-glucosamine <-> UDP-N-acetyl-alpha-D-muramate + NAD(+) | intracellular | 1.1.1.158 | BLBBOR_373 | -
UDP-N-acetylmuramate:NADP+ oxidoreductase | H(+) + UDP-N-acetyl-3-O-(1-carboxylatovinyl)-alpha-D-glucosamine + NADPH <-> NADP(+) + UDP-N-acetyl-alpha-D-muramate | intracellular | 1.1.1.158 | BLBBOR_373 | -
L-glutamine:D-fructose-6-phosphate isomerase (deaminating) | L-glutamine zwitterion + beta-D-fructofuranose 6-phosphate(2-) <-> 2-ammonio-2-deoxy-D-glucopyranose 6-phosphate(1-) + L-glutamate | intracellular | 2.6.1.16 | BLBBOR_288 | -
D-glucosamine-6-phosphate aminohydrolase (ketol isomerizing) | H2O + 2-ammonio-2-deoxy-D-glucopyranose 6-phosphate(1-) <-> NH4(+) + beta-D-fructofuranose 6-phosphate(2-) | intracellular | 3.5.99.6 | BLBBOR_288 | -

Genes: BLBBOR_288, BLBBOR_138, BLBBOR_373